SRR9275445.asm1 (Gibbons-Lab/2021_microbiome_course_data): Pyrimidine metabolism
Organism: an organism or community that the file does not name
4 reactions and 3 genes.
The model file names no subsystems; reactions are grouped by the subsystem or pathway that their identifiers have in BiGG, VMH, KEGG or MetaCyc, so a group may be only a fragment of its pathway.

reaction | equation | compartment | EC | gene rule | PMID
DCTP deaminase | CTP + H2O + H+ => Ammonium + UTP | cytosol | 3.5.4.13 | k141_14_2 | -
RNTR4_2 | Reduced FMN + UTP => DUTP + FMN C17H19N4O9P + H2O | cytosol | - | k141_18_10 | -
Pyruvate kinase(5) | H+ + IDP + Phosphoenolpyruvate => ITP + Pyruvate | cytosol | 2.7.1.40 | k141_5_11 | -
RNTR3_2 | CTP + Reduced FMN => DCTP + FMN C17H19N4O9P + H2O | cytosol | - | k141_18_10 | -

Genes: k141_14_2, k141_5_11, k141_18_10